A KEGG organism pathway
Organism: Streptococcus equi subsp. equi 4047 (Prokaryotes > Bacteria > Bacilli > Streptococcus)
Projected from a reference pathway through KEGG orthologs, so not all of it need apply to this organism.

Genes:
  SEQ_0366: putative exonuclease [K02342; EC 2.7.7.7]
  SEQ_1006: DNA polymerase III alpha subunit [K02337; EC 2.7.7.7]
  SEQ_2003: DNA polymerase III PolC-type [K03763; EC 2.7.7.7]
  SEQ_0703: DNA polymerase III subunit gamma/tau [K02343; EC 2.7.7.7]
  SEQ_1828: putative DNA polymerase III, delta' subunit [K02341; EC 2.7.7.7]
  SEQ_0679: putative DNA polymerase III delta subunit [K02340; EC 2.7.7.7]
  SEQ_0002: DNA polymerase III, beta chain [K02338; EC 2.7.7.7]
  SEQ_2203: replicative DNA helicase [K02314; EC 5.6.2.3]
  SEQ_0959: DNA primase [K02316; EC 2.7.7.101]
  SEQ_0409: single strand binding protein (SSB) [K03111]
  SEQ_0802: putative single-strand binding protein [K03111]
  SEQ_2129: putative single stranded DNA-binding protein [K03111]
  SEQ_1221: ribonuclease HII [K03470; EC 3.1.26.4]
  SEQ_0396: ribonuclease HIII [K03471; EC 3.1.26.4]
  SEQ_0252: DNA polymerase I [K02335; EC 2.7.7.7]
  SEQ_0906: DNA ligase [K01972; EC 6.5.1.2]

This pathway is DNA replication - Streptococcus equi subsp. equi 4047.
KEGG pathway seu03030
Class: Genetic Information Processing > Replication and repair

A complex network of interacting proteins and enzymes is required for DNA replication. Generally, DNA replication follows a multistep enzymatic pathway. At the DNA replication fork, a DNA helicase (DnaB or MCM complex) precedes the DNA synthetic machinery and unwinds the duplex parental DNA in cooperation with the SSB or RPA. On the leading strand, replication occurs continuously in a 5 to 3 direction, whereas on the lagging strand, DNA replication occurs discontinuously by synthesis and joining of short Okazaki fragments. In prokaryotes, the leading strand replication apparatus consists of a DNA polymerase (pol III core), a sliding clamp (beta), and a clamp loader (gamma delta complex). The DNA primase (DnaG) is needed to form RNA primers. Normally, during replication of the lagging-strand DNA template, an RNA primer is removed either by an RNase H or by the 5 to 3 exonuclease activity of DNA pol I, and the DNA ligase joins the Okazaki fragments. In eukaryotes, three DNA polymerases (alpha, delta, and epsilon) have been identified. DNA primase forms a permanent complex with DNA polymerase alpha. PCNA and RFC function as a clamp and a clamp loader. FEN 1 and RNase H1 remove the RNA from the Okazaki fragments and DNA ligase I joins the DNA.
